One subsystem of Blautia hydrogenotrophica DSM 10507 (danielriosgarza/hungerGamesModel), a genome-scale metabolic model of Blautia hydrogenotrophica DSM 10507: 3 reactions and 2 genes.

- Dimethylallyl diphosphate + Isopentenyl diphosphate → Geranyl diphosphate + Diphosphate in the cytoplasm. Dimethylallyltranstransferase (EC 2.5.1.1), encoded by 476272.21.peg.2263.
- Geranyl diphosphate + Isopentenyl diphosphate → Farnesyl diphosphate + Diphosphate in the cytoplasm. Geranyltranstransferase (EC 2.5.1.10), encoded by 476272.21.peg.2263.
- Farnesyl diphosphate + Isopentenyl diphosphate → 2-trans,6-trans,10-trans-geranylgeranyl diphosphate(3-) + Diphosphate in the cytoplasm. Farnesyltranstransferase (EC 2.5.1.29), encoded by 476272.21.peg.3517.

Genes: 476272.21.peg.2263, 476272.21.peg.3517

Subsystem: Cholesterol metabolism